# Cardiolipin Biosynthesis CL(i-12:0/13:0/18:0/19:0) (SMP0669542)

Organism: Rattus norvegicus
Category: Metabolite Pathway / Metabolic
Propagated by homology from SMP0227968

## Summary
Cardiolipin (CL) is an important component of the inner mitochondrial membrane where it constitutes about 20% of the total lipid composition. It is essential for the optimal function of numerous enzymes that are involved in mitochondrial energy metabolism (Wikipedia). Cardiolipin biosynthesis occurs mainly in the mitochondria, but there also exists an alternative synthesis route for CDP-diacylglycerol that takes place in the endoplasmic reticulum. This second route may supplement this pathway. All membrane-localized enzymes are coloured dark green in the image. First, dihydroxyacetone phosphate (or glycerone phosphate) from glycolysis is used by the cytosolic enzyme glycerol-3-phosphate dehydrogenase [NAD(+)] to synthesize sn-glycerol 3-phosphate. Second, the mitochondrial outer membrane enzyme glycerol-3-phosphate acyltransferase esterifies an acyl-group to the sn-1 position of sn-glycerol 3-phosphate to form 1-acyl-sn-glycerol 3-phosphate (lysophosphatidic acid or LPA). Third, the enzyme 1-acyl-sn-glycerol-3-phosphate acyltransferase converts LPA into phosphatidic acid (PA or 1,2-diacyl-sn-glycerol 3-phosphate) by esterifying an acyl-group to the sn-2 position of the glycerol backbone. PA is then transferred to the inner mitochondrial membrane to continue cardiolipin synthesis. Fourth, magnesium-dependent phosphatidate cytidylyltransferase catalyzes the conversion of PA into CDP-diacylglycerol. Fifth, CDP-diacylglycerol--glycerol-3-phosphate 3-phosphatidyltransferase synthesizes phosphatidylglycerophosphate (PGP). Sixth, phosphatidylglycerophosphatase and protein-tyrosine phosphatase dephosphorylates PGP to form phosphatidylglycerol (PG). Last, cardiolipin synthase catalyzes the synthesis of cardiolipin by transferring a phosphatidyl group from a second CDP-diacylglycerol to PG. It requires a divalent metal cation cofactor.

## References
PMID 15057822, PMID 22673903, PMID 15489334, PMID 15632090